Drug metabolism in Acinetobacter baumannii AB 2008 23 07 01 7
Subsystem of AGORA2 Acinetobacter baumannii AB 2008 23 07 01 7, a genome-scale metabolic model of Acinetobacter baumannii AB 2008 23 07 01 7, version 2.01. It holds 6 reactions and 2 genes.

1. Chloramphenicol Microbiota nitroreduction
   Chloramphenicol + H+ + NADPH ⇌ H2O + NADP+ + Nitrosochloramphenicol  (cytosol)
   Genes: 1221262.3.1928.peg or 1221262.3.2278.peg

2. Cytochrome Cbb3 oxidase (Ubiquinol), periplasmatic
   4 H+ [cytosol] + 0.5 O2 [cytosol] + Ubiquinol-8 [cytosol] → H2O [cytosol] + 4 H+ [periplasm] + Ubiquinone-8 [cytosol]

3. Clonazepam Microbiota nitroreduction
   Clonazepam + 3 H+ + 3 NADPH ⇌ 7-Aminoclonazepam + 2 H2O + 3 NADP+  (cytosol)
   Genes: 1221262.3.1928.peg or 1221262.3.2278.peg

4. H+/K+ Gastric/Non-Gastric P-ATPase And ABC ATPase, periplasmatic, EC 3.6.3.10, 3.6.3.12
   ATP [cytosol] + H2O [cytosol] + potassium [periplasm] → ADP [cytosol] + H+ [periplasm] + potassium [cytosol] + phosphate [cytosol]

5. Nitrazepam Microbiota nitroreduction
   3 H+ + 3 NADPH + Nitrazepam, Benzalin, Neozepam ⇌ 7-Amino Nitrozepam + 2 H2O + 3 NADP+  (cytosol)
   Genes: 1221262.3.1928.peg or 1221262.3.2278.peg

6. NAD(P) transhydrogenase, periplasmatic, EC 1.6.1.1
   2 H+ [periplasm] + NADH [cytosol] + NADP+ [cytosol] → 2 H+ [cytosol] + NAD+ [cytosol] + NADPH [cytosol]